Vitamin B6 metabolism in Fusobacterium hwasookii ChDC F300
Subsystem of 1307444.5 (emmamglass/PATHGENN), a genome-scale metabolic model of Fusobacterium hwasookii ChDC F300. It holds 3 reactions and 3 genes.
The model file names no subsystems; reactions are grouped by the subsystem or pathway that their identifiers have in BiGG, VMH, KEGG or MetaCyc, so a group may be only a fragment of its pathway.
Identifiers like fhw:RN87_06590 are KEGG genes, often of other species, which seem to stand in for this genome's matching genes.

reaction | equation | compartment | EC | gene rule | PMID
rxn03446_c: O-Phospho-4-hydroxy-L-threonine phospho-lyase (adding water) | 4-(Phosphonooxy)-threonine + H2O => 4-Hydroxy-L-threonine + Phosphate | cytosol | 4.2.3.1 | fhw:RN87_06590 or fln:FLA_4340 | -
rxn03951_c: NAD-dependent threonine 4-phosphate dehydrogenase | NAD + 4-(Phosphonooxy)-threonine <=> 2-Amino-3-oxo-4-phosphonooxybutyrate + NADH + H+ | cytosol | 1.1.1.262 | rhk:Kim5_PC00514 | -
rxn05116_c: rxn05116 | H+ + 2-Amino-3-oxo-4-phosphonooxybutyrate => 3-Amino-2-oxopropyl phosphate + CO2 | cytosol | - | rhk:Kim5_PC00514 | -

Genes: fhw:RN87_06590, fln:FLA_4340, rhk:Kim5_PC00514